Fatty acid elongation in an organism or community that the file does not name
Subsystem of Model Exported from COBRA Toolbox (davissineath/oncovirus-hpv), a genome-scale metabolic model of an organism or community that the file does not name. It holds 24 reactions and 8 genes.
The model file names no subsystems; reactions are grouped by the subsystem or pathway that their identifiers have in BiGG, VMH, KEGG or MetaCyc, so a group may be only a fragment of its pathway.

- H+ + alpha-linolenoyl-CoA + NADH(2-) + dioxygen => 2 H2O + NAD(1-) + (6Z,9Z,12Z,15Z)-octadecatetraenoyl-CoA(4-) in the cytoplasm. fatty acyl-CoA desaturase (n-C18:2CoA -> n-C18:3CoA), encoded by HGNC:3575.
- 5 H+ + malonyl-CoA(5-) + 4 NADPH(4-) + dioxygen + (6Z,9Z,12Z,15Z)-octadecatetraenoyl-CoA(4-) => CO2 + coenzyme A(4-) + (8Z,11Z,14Z,17Z)-icosatetraenoyl-CoA(4-) + 3 H2O + 4 NADP(3-) in the cytoplasm. fatty-acyl-CoA elongation (n-C20:4CoA), encoded by HGNC:14415 or HGNC:14416 or HGNC:15829 or HGNC:21308.
- (8Z,11Z,14Z,17Z)-icosatetraenoyl-CoA(4-) + H+ + NADH(2-) + dioxygen => 2 H2O + NAD(1-) + (5Z,8Z,11Z,14Z,17Z)-icosapentaenoyl-CoA(4-) in the cytoplasm. fatty acyl-CoA desaturase (n-C20:4CoA -> n-C20:5CoA), encoded by HGNC:3574.
- 5 H+ + malonyl-CoA(5-) + 4 NADPH(4-) + dioxygen + (5Z,8Z,11Z,14Z,17Z)-icosapentaenoyl-CoA(4-) => (7Z,10Z,13Z,16Z,19Z)-docosapentaenoyl-CoA(4-) + CO2 + coenzyme A(4-) + 3 H2O + 4 NADP(3-) in the cytoplasm. fatty-acyl-CoA elongation (n-C20:5CoA), encoded by HGNC:14415 or HGNC:14416 or HGNC:15829 or HGNC:21308.
- H+ + linoleoyl-CoA + NADH(2-) + dioxygen => 2 H2O + gamma-linolenoyl-CoA(4-) + NAD(1-) in the cytoplasm. fatty acyl-CoA desaturase (n-C18:2CoA -> n-C18:3CoA), encoded by HGNC:3574 or HGNC:3575.
- 5 H+ + gamma-linolenoyl-CoA(4-) + malonyl-CoA(5-) + 4 NADPH(4-) + dioxygen => CO2 + coenzyme A(4-) + all-cis-icosa-8,11,14-trienoyl-CoA + 3 H2O + 4 NADP(3-) in the cytoplasm. fatty-acyl-CoA elongation (n-C18:3CoA), encoded by HGNC:14415 or HGNC:14416 or HGNC:15829 or HGNC:21308.
- all-cis-icosa-8,11,14-trienoyl-CoA + H+ + NADH(2-) + dioxygen => arachidonoyl-CoA(4-) + 2 H2O + NAD(1-) in the cytoplasm. fatty acyl-CoA desaturase (n-C20:3CoA -> n-C20:4CoA), encoded by HGNC:3574.
- arachidonoyl-CoA(4-) + 5 H+ + malonyl-CoA(5-) + 4 NADPH(4-) + dioxygen => (7Z,10Z,13Z,16Z)-docosatetraenoyl-CoA(4-) + CO2 + coenzyme A(4-) + 3 H2O + 4 NADP(3-) in the cytoplasm. fatty-acyl-CoA elongation (n-C20:4CoA), encoded by HGNC:14415 or HGNC:14416 or HGNC:15829 or HGNC:21308.
- (7Z,10Z,13Z,16Z)-docosatetraenoyl-CoA(4-) + H+ + NADH(2-) + dioxygen => docosa-4,7,10,13,16-pentaenoyl coenzyme A + 2 H2O + NAD(1-) in the peroxisome. fatty acyl-CoA desaturase (n-C22:4CoA -> n-C22:5CoA), no gene assigned.
- (7Z,10Z,13Z,16Z,19Z)-docosapentaenoyl-CoA(4-) + H+ + NADH(2-) + dioxygen => docosahexaenoyl-CoA(4-) + 2 H2O + NAD(1-) in the peroxisome. fatty acyl-CoA desaturase (n-C22:5CoA -> n-C22:6CoA), no gene assigned.
- H+ + NADH(2-) + dioxygen + (6Z,9Z,12Z,15Z,18Z)-tetracosapentaenoyl-CoA => 2 H2O + NAD(1-) + (6Z,9Z,12Z,15Z,18Z,21Z)-tetracosahexaenoyl-CoA(4-) in the cytoplasm. fatty acyl-CoA desaturase (n-C24:5CoA -> n-C24:6CoA), encoded by HGNC:3575.
- acetyl-CoA(4-) + 9 H+ + 3 malonyl-CoA(5-) + 6 NADPH(4-) => 3 CO2 + 3 coenzyme A(4-) + 3 H2O + 6 NADP(3-) + octanoyl-CoA(4-) in the cytoplasm. fatty acyl-CoA synthase (n-C8:0CoA), lumped reaction (EC 2.3.1.86), encoded by HGNC:3594.
- 3 H+ + malonyl-CoA(5-) + 2 NADPH(4-) + octanoyl-CoA(4-) => CO2 + coenzyme A(4-) + decanoyl-CoA(4-) + H2O + 2 NADP(3-) in the cytoplasm. fatty acyl-CoA synthase (n-C10:0CoA) (EC 2.3.1.86), encoded by (HGNC:14416 and HGNC:15829 and HGNC:21308 and HGNC:3594) or HGNC:3594.
- decanoyl-CoA(4-) + 3 H+ + malonyl-CoA(5-) + 2 NADPH(4-) => CO2 + coenzyme A(4-) + lauroyl-CoA(4-) + H2O + 2 NADP(3-) in the cytoplasm. fatty-acyl-CoA synthase (n-C12:0CoA) (EC 2.3.1.86), encoded by (HGNC:14416 and HGNC:15829 and HGNC:21308 and HGNC:3594) or HGNC:3594.
- lauroyl-CoA(4-) + 3 H+ + malonyl-CoA(5-) + 2 NADPH(4-) => CO2 + coenzyme A(4-) + H2O + 2 NADP(3-) + myristoyl-CoA(4-) in the cytoplasm. fatty-acyl-CoA synthase (n-C14:0CoA) (EC 2.3.1.86), encoded by (HGNC:14416 and HGNC:15829 and HGNC:21308 and HGNC:3594) or HGNC:3594.
- 3 H+ + malonyl-CoA(5-) + 2 NADPH(4-) + myristoyl-CoA(4-) => CO2 + coenzyme A(4-) + H2O + 2 NADP(3-) + palmitoyl-CoA(4-) in the cytoplasm. fatty-acyl-CoA synthase (n-C16:0CoA) (EC 2.3.1.86), encoded by (HGNC:14416 and HGNC:15829 and HGNC:21308 and HGNC:3594) or HGNC:3594.
- H+ + NADH(2-) + dioxygen + palmitoyl-CoA(4-) => 2 H2O + (E)-hexadec-2-enoyl-CoA(4-) + NAD(1-) in the cytoplasm. palmitoyl-CoA desaturase (n-C16:0CoA -> n-C16:1CoA), encoded by HGNC:10571.
- 3 H+ + malonyl-CoA(5-) + 2 NADPH(4-) + palmitoyl-CoA(4-) => CO2 + coenzyme A(4-) + H2O + 2 NADP(3-) + stearoyl-CoA(4-) in the cytoplasm. fatty-acyl-CoA synthase (n-C18:0CoA) (EC 2.3.1.86), encoded by (HGNC:14416 and HGNC:15829 and HGNC:21308 and HGNC:3594) or HGNC:3594.
- H+ + NADH(2-) + dioxygen + stearoyl-CoA(4-) => 2 H2O + NAD(1-) + oleoyl-CoA(4-) in the cytoplasm. stearoyl-CoA desaturase (n-C18:0CoA -> n-C18:1CoA), encoded by HGNC:10571.
- H+ + NADH(2-) + dioxygen + oleoyl-CoA(4-) => 2 H2O + linoelaidyl coenzyme A + NAD(1-) in the cytoplasm. fatty acyl-CoA desaturase (n-C18:1CoA -> n-C18:2CoA), encoded by HGNC:3575.
- H+ + NADH(2-) + dioxygen + stearoyl-CoA(4-) => 2 H2O + NAD(1-) + (11E)-octadecenoyl-CoA(4-) in the cytoplasm. stearoyl-CoA desaturase (n-C18:0CoA -> n-C18:1CoA), encoded by HGNC:10571.
- H+ + NADH(2-) + dioxygen + (11E)-octadecenoyl-CoA(4-) => 2 H2O + linoelaidyl coenzyme A + NAD(1-) in the cytoplasm. fatty acyl-CoA desaturase (n-C18:1CoA -> n-C18:2CoA), encoded by HGNC:3575.
- H+ + NADH(2-) + dioxygen + stearoyl-CoA(4-) => 2 H2O + NAD(1-) + trans-2-octadecenoyl-CoA in the cytoplasm. stearoyl-CoA desaturase (n-C18:0CoA -> n-C18:1CoA), encoded by HGNC:10571.
- H+ + NADH(2-) + dioxygen + trans-2-octadecenoyl-CoA => 2 H2O + linoelaidyl coenzyme A + NAD(1-) in the cytoplasm. fatty acyl-CoA desaturase (n-C18:1CoA -> n-C18:2CoA), encoded by HGNC:3575.